Murein Recycling in Burkholderia gladioli
Subsystem of Burkholderia.gladioli_5_model (LanCong07/maize), a genome-scale metabolic model of Burkholderia gladioli. It holds 9 reactions.
The model file names no subsystems; reactions are grouped by the subsystem or pathway that their identifiers have in BiGG, VMH, KEGG or MetaCyc, so a group may be only a fragment of its pathway.

reaction | equation | compartment | EC | gene rule | PMID
MDDEP2pp: Murein D,D-endopeptidase (murein3px4p) (periplasm) | H2O + Two disacharide linked murein units, tripeptide crosslinked tetrapeptide (A2pm->D-ala) (middle of chain) → Two linked disacharide tetrapeptide and tripeptide murein units (uncrosslinked, middle of chain) | periplasm | - | - | -
MLTGY2pp: Murein lytic transglycosylase (murein4p3p) (periplasm) | Two linked disacharide tetrapeptide and tripeptide murein units (uncrosslinked, middle of chain) → N-Acetyl-D-glucosamine(anhydrous)N-Acetylmuramyl-tripeptide + N-Acetyl-D-glucosamine(anhydrous)N-Acetylmuramyl-tetrapeptide | periplasm | - | - | -
AGM3PApp: N-Acetyl-D-glucosamine(anhydrous)N-Acetylmuramyl-tripeptide amidase (periplasm) | N-Acetyl-D-glucosamine(anhydrous)N-Acetylmuramyl-tripeptide + H2O → L-alanine-D-glutamate-meso-2,6-diaminoheptanedioate + N-Acetyl-D-glucosamine(anhydrous)N-Acetylmuramic acid | periplasm | - | - | -
AGM4PApp: N-Acetyl-D-glucosamine(anhydrous)N-Acetylmuramyl-tetrapeptide amidase (periplasm) | N-Acetyl-D-glucosamine(anhydrous)N-Acetylmuramyl-tetrapeptide + H2O → L-alanine-D-glutamate-meso-2,6-diaminoheptanedioate-D-alanine + N-Acetyl-D-glucosamine(anhydrous)N-Acetylmuramic acid | periplasm | - | - | -
4PEPTabcpp: Tetrapeptide (LalaDgluMdapDala) transport via ABC system (periplasm) | L-alanine-D-glutamate-meso-2,6-diaminoheptanedioate-D-alanine [periplasm] + ATP [cytosol] + H2O [cytosol] → L-alanine-D-glutamate-meso-2,6-diaminoheptanedioate-D-alanine [cytosol] + ADP [cytosol] + H+ [cytosol] + Phosphate [cytosol] | several | - | - | -
UM4PL: UDP-N-acetylmuramate:L-alanyl-gamma-D-glutamyl-meso-diaminopimelate-D-alanine ligase | L-alanine-D-glutamate-meso-2,6-diaminoheptanedioate-D-alanine + ATP + UDP-N-acetylmuramate → ADP + H+ + Phosphate + UDP-N-acetylmuramoyl-L-alanyl-D-gamma-glutamyl-meso-2,6-diaminopimelate-D-alanine | cytosol | - | - | -
UM4PCP: UDP-N-acetylmuramoyl-L-alanyl-D-gamma-glutamyl-meso-2,6-diaminopimelate-D-alanine L,D-carboxypeptidase | H2O + UDP-N-acetylmuramoyl-L-alanyl-D-gamma-glutamyl-meso-2,6-diaminopimelate-D-alanine → D-Alanine + UDP-N-acetylmuramoyl-L-alanyl-D-gamma-glutamyl-meso-2,6-diaminopimelate | cytosol | - | - | -
MLDEP1pp: Murein L,D-endopeptidase (murein3px3p) (periplasm) | H2O + Two disacharide linked murein units, tripeptide crosslinked tripeptide (A2pm->A2pm) (middle of chain) → Two linked disacharide tripeptide murein units (uncrosslinked, middle of chain) | periplasm | - | - | -
MLTGY3pp: Murein lytic transglycosylase (murein3p3p) (periplasm) | Two linked disacharide tripeptide murein units (uncrosslinked, middle of chain) → 2 N-Acetyl-D-glucosamine(anhydrous)N-Acetylmuramyl-tripeptide | periplasm | - | - | -